A KEGG organism pathway
Organism: Aestuariibaculum sp. YM273 (Prokaryotes > Bacteria > Bacteroidota > Aestuariibaculum) (part 1 of 6)
Genes are placed on KEGG's reference pathway by orthology. The organism may not use every step.

Reaction sequence 1
Step 1: Acetyl-[acyl-carrier protein] + Malonyl-[acyl-carrier protein] <=> Acetoacetyl-[acp]. Acetyl-[acyl-carrier protein] + Malonyl-[acyl-carrier protein] <=> Acetoacetyl-[acp] + CO2 + Acyl-carrier protein (R04355, EC 2.3.1.179). Catalysed by 3-oxoacyl-[acyl-carrier-protein] synthase II: fabF (RBH94_06390).
Step 2: Acetoacetyl-[acp] <=> (3R)-3-Hydroxybutanoyl-[acyl-carrier protein]. (3R)-3-Hydroxybutanoyl-[acyl-carrier protein] + NADP+ <=> Acetoacetyl-[acp] + NADPH + H+ (R04533, EC 1.1.1.100). Catalysed by 3-oxoacyl-[acyl-carrier protein] reductase: RBH94_09725, fabG (RBH94_13815).
Step 3: (3R)-3-Hydroxybutanoyl-[acyl-carrier protein] <=> But-2-enoyl-[acyl-carrier protein]. (3R)-3-Hydroxybutanoyl-[acyl-carrier protein] <=> But-2-enoyl-[acyl-carrier protein] + H2O (R04428, EC 4.2.1.59). Catalysed by UDP-3-O-[3-hydroxymyristoyl] N-acetylglucosamine deacetylase / 3-hydroxyacyl-[acyl-carrier-protein] dehydratase: RBH94_13840.
Step 4: But-2-enoyl-[acyl-carrier protein] <=> Butyryl-[acp]. Butyryl-[acp] + NAD+ <=> But-2-enoyl-[acyl-carrier protein] + NADH + H+ (R04429, EC 1.3.1.9). Catalysed by enoyl-[acyl-carrier protein] reductase I: RBH94_15965; enoyl-[acyl-carrier protein] reductase II: RBH94_15645. Alternatively: Butyryl-[acp] + NADP+ <=> But-2-enoyl-[acyl-carrier protein] + NADPH + H+ (R04430, EC 1.3.1.10). Catalysed by enoyl-[acyl-carrier protein] reductase I: RBH94_15965.
Step 5: Butyryl-[acp] + Malonyl-[acyl-carrier protein] <=> 3-Oxohexanoyl-[acp]. Butyryl-[acp] + Malonyl-[acyl-carrier protein] <=> 3-Oxohexanoyl-[acp] + CO2 + Acyl-carrier protein (R04952, EC 2.3.1.179). Catalysed by 3-oxoacyl-[acyl-carrier-protein] synthase II: fabF.
Step 6: 3-Oxohexanoyl-[acp] <=> (3R)-3-Hydroxyhexanoyl-[acyl-carrier protein]. (3R)-3-Hydroxyhexanoyl-[acyl-carrier protein] + NADP+ <=> 3-Oxohexanoyl-[acp] + NADPH + H+ (R04953, EC 1.1.1.100). Catalysed by 3-oxoacyl-[acyl-carrier protein] reductase: RBH94_09725, fabG.
Step 7: (3R)-3-Hydroxyhexanoyl-[acyl-carrier protein] <=> trans-Hex-2-enoyl-[acp]. (3R)-3-Hydroxyhexanoyl-[acyl-carrier protein] <=> trans-Hex-2-enoyl-[acp] + H2O (R04954, EC 4.2.1.59). Catalysed by UDP-3-O-[3-hydroxymyristoyl] N-acetylglucosamine deacetylase / 3-hydroxyacyl-[acyl-carrier-protein] dehydratase: RBH94_13840.
Step 8: trans-Hex-2-enoyl-[acp] <=> Hexanoyl-[acp]. Hexanoyl-[acp] + NAD+ <=> trans-Hex-2-enoyl-[acp] + NADH + H+ (R04955, EC 1.3.1.9). Catalysed by enoyl-[acyl-carrier protein] reductase I: RBH94_15965; enoyl-[acyl-carrier protein] reductase II: RBH94_15645. Alternatively: Hexanoyl-[acp] + NADP+ <=> trans-Hex-2-enoyl-[acp] + NADPH + H+ (R04956, EC 1.3.1.10). Catalysed by enoyl-[acyl-carrier protein] reductase I: RBH94_15965.
Step 9: Hexanoyl-[acp] + Malonyl-[acyl-carrier protein] <=> 3-Oxooctanoyl-[acp]. Hexanoyl-[acp] + Malonyl-[acyl-carrier protein] <=> 3-Oxooctanoyl-[acp] + CO2 + Acyl-carrier protein (R04957, EC 2.3.1.179). Catalysed by 3-oxoacyl-[acyl-carrier-protein] synthase II: fabF.
Step 10: 3-Oxooctanoyl-[acp] <=> (3R)-3-Hydroxyoctanoyl-[acyl-carrier protein]. (3R)-3-Hydroxyoctanoyl-[acyl-carrier protein] + NADP+ <=> 3-Oxooctanoyl-[acp] + NADPH + H+ (R04536, EC 1.1.1.100). Catalysed by 3-oxoacyl-[acyl-carrier protein] reductase: RBH94_09725, fabG.
Step 11: (3R)-3-Hydroxyoctanoyl-[acyl-carrier protein] <=> trans-Oct-2-enoyl-[acp]. (3R)-3-Hydroxyoctanoyl-[acyl-carrier protein] <=> trans-Oct-2-enoyl-[acp] + H2O (R04537, EC 4.2.1.59). Catalysed by UDP-3-O-[3-hydroxymyristoyl] N-acetylglucosamine deacetylase / 3-hydroxyacyl-[acyl-carrier-protein] dehydratase: RBH94_13840.
Step 12: trans-Oct-2-enoyl-[acp] <=> Octanoyl-[acp]. Octanoyl-[acp] + NAD+ <=> trans-Oct-2-enoyl-[acp] + NADH + H+ (R04958, EC 1.3.1.9). Catalysed by enoyl-[acyl-carrier protein] reductase I: RBH94_15965; enoyl-[acyl-carrier protein] reductase II: RBH94_15645. Alternatively: Octanoyl-[acp] + NADP+ <=> trans-Oct-2-enoyl-[acp] + NADPH + H+ (R04959, EC 1.3.1.10). Catalysed by enoyl-[acyl-carrier protein] reductase I: RBH94_15965.
Step 13: Octanoyl-[acp] + Malonyl-[acyl-carrier protein] <=> 3-Oxodecanoyl-[acp]. Octanoyl-[acp] + Malonyl-[acyl-carrier protein] <=> 3-Oxodecanoyl-[acp] + CO2 + Acyl-carrier protein (R04960, EC 2.3.1.179). Catalysed by 3-oxoacyl-[acyl-carrier-protein] synthase II: fabF.
Step 14: 3-Oxodecanoyl-[acp] <=> (3R)-3-Hydroxydecanoyl-[acyl-carrier protein]. (3R)-3-Hydroxydecanoyl-[acyl-carrier protein] + NADP+ <=> 3-Oxodecanoyl-[acp] + NADPH (R04534, EC 1.1.1.100). Catalysed by 3-oxoacyl-[acyl-carrier protein] reductase: RBH94_09725, fabG.
Step 15: (3R)-3-Hydroxydecanoyl-[acyl-carrier protein] <=> trans-Dec-2-enoyl-[acp]. (3R)-3-Hydroxydecanoyl-[acyl-carrier protein] <=> trans-Dec-2-enoyl-[acp] + H2O (R04535, EC 4.2.1.59). Catalysed by UDP-3-O-[3-hydroxymyristoyl] N-acetylglucosamine deacetylase / 3-hydroxyacyl-[acyl-carrier-protein] dehydratase: RBH94_13840.
Step 16: trans-Dec-2-enoyl-[acp] <=> Decanoyl-[acp]. Decanoyl-[acp] + NAD+ <=> trans-Dec-2-enoyl-[acp] + NADH + H+ (R04961, EC 1.3.1.9). Catalysed by enoyl-[acyl-carrier protein] reductase I: RBH94_15965; enoyl-[acyl-carrier protein] reductase II: RBH94_15645. Alternatively: Decanoyl-[acp] + NADP+ <=> trans-Dec-2-enoyl-[acp] + NADPH + H+ (R04962, EC 1.3.1.10). Catalysed by enoyl-[acyl-carrier protein] reductase I: RBH94_15965.
Step 17: Decanoyl-[acp] + Malonyl-[acyl-carrier protein] <=> 3-Oxododecanoyl-[acp]. Decanoyl-[acp] + Malonyl-[acyl-carrier protein] <=> 3-Oxododecanoyl-[acp] + CO2 + Acyl-carrier protein (R04963, EC 2.3.1.179). Catalysed by 3-oxoacyl-[acyl-carrier-protein] synthase II: fabF.
Step 18: 3-Oxododecanoyl-[acp] <=> (3R)-3-Hydroxydodecanoyl-[acyl-carrier protein]. (3R)-3-Hydroxydodecanoyl-[acyl-carrier protein] + NADP+ <=> 3-Oxododecanoyl-[acp] + NADPH + H+ (R04964, EC 1.1.1.100). Catalysed by 3-oxoacyl-[acyl-carrier protein] reductase: RBH94_09725, fabG.
Step 19: (3R)-3-Hydroxydodecanoyl-[acyl-carrier protein] <=> trans-Dodec-2-enoyl-[acp]. (3R)-3-Hydroxydodecanoyl-[acyl-carrier protein] <=> trans-Dodec-2-enoyl-[acp] + H2O (R04965, EC 4.2.1.59). Catalysed by UDP-3-O-[3-hydroxymyristoyl] N-acetylglucosamine deacetylase / 3-hydroxyacyl-[acyl-carrier-protein] dehydratase: RBH94_13840.
Step 20: trans-Dodec-2-enoyl-[acp] <=> Dodecanoyl-[acyl-carrier protein]. Dodecanoyl-[acyl-carrier protein] + NAD+ <=> trans-Dodec-2-enoyl-[acp] + NADH + H+ (R04724, EC 1.3.1.9). Catalysed by enoyl-[acyl-carrier protein] reductase I: RBH94_15965; enoyl-[acyl-carrier protein] reductase II: RBH94_15645. Alternatively: Dodecanoyl-[acyl-carrier protein] + NADP+ <=> trans-Dodec-2-enoyl-[acp] + NADPH + H+ (R04725, EC 1.3.1.10). Catalysed by enoyl-[acyl-carrier protein] reductase I: RBH94_15965.
Step 21: Dodecanoyl-[acyl-carrier protein] + Malonyl-[acyl-carrier protein] <=> 3-Oxotetradecanoyl-[acp]. Dodecanoyl-[acyl-carrier protein] + Malonyl-[acyl-carrier protein] <=> 3-Oxotetradecanoyl-[acp] + CO2 + Acyl-carrier protein (R04726, EC 2.3.1.179). Catalysed by 3-oxoacyl-[acyl-carrier-protein] synthase II: fabF.
Step 22: 3-Oxotetradecanoyl-[acp] <=> (3R)-3-Hydroxytetradecanoyl-[acyl-carrier protein]. (3R)-3-Hydroxytetradecanoyl-[acyl-carrier protein] + NADP+ <=> 3-Oxotetradecanoyl-[acp] + NADPH + H+ (R04566, EC 1.1.1.100). Catalysed by 3-oxoacyl-[acyl-carrier protein] reductase: RBH94_09725, fabG.
Step 23: (3R)-3-Hydroxytetradecanoyl-[acyl-carrier protein] <=> trans-Tetradec-2-enoyl-[acp]. (3R)-3-Hydroxytetradecanoyl-[acyl-carrier protein] <=> trans-Tetradec-2-enoyl-[acp] + H2O (R04568, EC 4.2.1.59). Catalysed by UDP-3-O-[3-hydroxymyristoyl] N-acetylglucosamine deacetylase / 3-hydroxyacyl-[acyl-carrier-protein] dehydratase: RBH94_13840.
Step 24: trans-Tetradec-2-enoyl-[acp] <=> Tetradecanoyl-[acp]. Tetradecanoyl-[acp] + NAD+ <=> trans-Tetradec-2-enoyl-[acp] + NADH + H+ (R04966, EC 1.3.1.9). Catalysed by enoyl-[acyl-carrier protein] reductase I: RBH94_15965; enoyl-[acyl-carrier protein] reductase II: RBH94_15645. Alternatively: Tetradecanoyl-[acp] + NADP+ <=> trans-Tetradec-2-enoyl-[acp] + NADPH + H+ (R04967, EC 1.3.1.10). Catalysed by enoyl-[acyl-carrier protein] reductase I: RBH94_15965.
Step 25: Tetradecanoyl-[acp] + Malonyl-[acyl-carrier protein] <=> 3-Oxohexadecanoyl-[acp]. Tetradecanoyl-[acp] + Malonyl-[acyl-carrier protein] <=> 3-Oxohexadecanoyl-[acp] + CO2 + Acyl-carrier protein (R04968, EC 2.3.1.179). Catalysed by 3-oxoacyl-[acyl-carrier-protein] synthase II: fabF.
Step 26: 3-Oxohexadecanoyl-[acp] <=> (3R)-3-Hydroxypalmitoyl-[acyl-carrier protein]. (3R)-3-Hydroxypalmitoyl-[acyl-carrier protein] + NADP+ <=> 3-Oxohexadecanoyl-[acp] + NADPH + H+ (R04543, EC 1.1.1.100). Catalysed by 3-oxoacyl-[acyl-carrier protein] reductase: RBH94_09725, fabG.
Step 27: (3R)-3-Hydroxypalmitoyl-[acyl-carrier protein] <=> trans-Hexadec-2-enoyl-[acp]. (3R)-3-Hydroxypalmitoyl-[acyl-carrier protein] <=> trans-Hexadec-2-enoyl-[acp] + H2O (R04544, EC 4.2.1.59). Catalysed by UDP-3-O-[3-hydroxymyristoyl] N-acetylglucosamine deacetylase / 3-hydroxyacyl-[acyl-carrier-protein] dehydratase: RBH94_13840.
Step 28: trans-Hexadec-2-enoyl-[acp] <=> Hexadecanoyl-[acp]. Hexadecanoyl-[acp] + NAD+ <=> trans-Hexadec-2-enoyl-[acp] + NADH + H+ (R04969, EC 1.3.1.9). Catalysed by enoyl-[acyl-carrier protein] reductase I: RBH94_15965; enoyl-[acyl-carrier protein] reductase II: RBH94_15645. Alternatively: Hexadecanoyl-[acp] + NADP+ <=> trans-Hexadec-2-enoyl-[acp] + NADPH + H+ (R04970, EC 1.3.1.10). Catalysed by enoyl-[acyl-carrier protein] reductase I: RBH94_15965.

Reaction sequence 2
Step 1: Acetyl-CoA + Oxaloacetate <=> Citrate. Citrate + CoA <=> Acetyl-CoA + H2O + Oxaloacetate (R00351, EC 2.3.3.1). Catalysed by citrate synthase: RBH94_02585.
Step 2: Citrate <=> Isocitrate. Citrate <=> cis-Aconitate + H2O (R01325, EC 4.2.1.3). Catalysed by aconitate hydratase: RBH94_01015; aconitate hydratase 2 / 2-methylisocitrate dehydratase: RBH94_01020. Then: Isocitrate <=> cis-Aconitate + H2O (R01900, EC 4.2.1.3). Catalysed by aconitate hydratase: RBH94_01015; aconitate hydratase 2 / 2-methylisocitrate dehydratase: RBH94_01020. Alternatively: Citrate <=> Isocitrate (R01324, EC 4.2.1.3). Catalysed by aconitate hydratase: RBH94_01015; aconitate hydratase 2 / 2-methylisocitrate dehydratase: RBH94_01020.
Step 3: Isocitrate <=> 2-Oxoglutarate. Isocitrate + NADP+ <=> Oxalosuccinate + NADPH + H+ (R01899, EC 1.1.1.42). Catalysed by isocitrate dehydrogenase: RBH94_00070. Then: Oxalosuccinate <=> 2-Oxoglutarate + CO2 (R00268, EC 1.1.1.42). Catalysed by isocitrate dehydrogenase: RBH94_00070. Alternatively: Isocitrate + NADP+ <=> 2-Oxoglutarate + CO2 + NADPH + H+ (R00267, EC 1.1.1.42). Catalysed by isocitrate dehydrogenase: RBH94_00070.
Step 4: 2-Oxoglutarate + Enzyme N6-(lipoyl)lysine => [Dihydrolipoyllysine-residue succinyltransferase] S-succinyldihydrolipoyllysine. 2-Oxoglutarate + Thiamin diphosphate <=> 3-Carboxy-1-hydroxypropyl-ThPP + CO2 (R00621, EC 1.2.4.2). Catalysed by 2-oxoglutarate dehydrogenase E1 component: RBH94_07060. Then: 3-Carboxy-1-hydroxypropyl-ThPP + Enzyme N6-(lipoyl)lysine <=> [Dihydrolipoyllysine-residue succinyltransferase] S-succinyldihydrolipoyllysine + Thiamin diphosphate (R03316, EC 1.2.4.2). Catalysed by 2-oxoglutarate dehydrogenase E1 component: RBH94_07060. Alternatively: 2-Oxoglutarate + Enzyme N6-(lipoyl)lysine <=> [Dihydrolipoyllysine-residue succinyltransferase] S-succinyldihydrolipoyllysine + CO2 (R01700, EC 1.2.4.2). Catalysed by 2-oxoglutarate dehydrogenase E1 component: RBH94_07060.
Step 5: [Dihydrolipoyllysine-residue succinyltransferase] S-succinyldihydrolipoyllysine => Succinyl-CoA + Enzyme N6-(dihydrolipoyl)lysine. Succinyl-CoA + Enzyme N6-(dihydrolipoyl)lysine <=> CoA + [Dihydrolipoyllysine-residue succinyltransferase] S-succinyldihydrolipoyllysine (R02570, EC 2.3.1.61). Catalysed by 2-oxoglutarate dehydrogenase E2 component (dihydrolipoamide succinyltransferase): RBH94_01570, odhB (RBH94_07065).
Step 6: Enzyme N6-(dihydrolipoyl)lysine <=> Enzyme N6-(lipoyl)lysine. Enzyme N6-(dihydrolipoyl)lysine + NAD+ <=> Enzyme N6-(lipoyl)lysine + NADH + H+ (R07618, EC 1.8.1.4). Catalysed by dihydrolipoyl dehydrogenase: lpdA (RBH94_14555), lpdA (RBH94_15540).
Step 7: Succinyl-CoA <=> Succinate. ATP + Succinate + CoA <=> ADP + Orthophosphate + Succinyl-CoA (R00405, EC 6.2.1.5). Catalysed by succinyl-CoA synthetase alpha subunit: sucD (RBH94_13820); succinyl-CoA synthetase beta subunit: sucC (RBH94_00420).
Step 8: Succinate <=> Fumarate. Quinone + Succinate <=> Hydroquinone + Fumarate (R02164, EC 1.3.5.1). Catalysed by succinate dehydrogenase flavoprotein subunit: RBH94_04570; succinate dehydrogenase iron-sulfur subunit: RBH94_04565; succinate dehydrogenase cytochrome b subunit: RBH94_04575.
Step 9: Fumarate <=> (S)-Malate. (S)-Malate <=> Fumarate + H2O (R01082, EC 4.2.1.2). Catalysed by fumarate hydratase, class II: fumC (RBH94_11640).
Step 10: (S)-Malate <=> Oxaloacetate. (S)-Malate + NAD+ <=> Oxaloacetate + NADH + H+ (R00342, EC 1.1.1.37). Catalysed by malate dehydrogenase: RBH94_09970. Alternatively: (S)-Malate + Quinone <=> Oxaloacetate + Hydroquinone (R00361, EC 1.1.5.4). Catalysed by malate dehydrogenase (quinone): mqo (RBH94_01005).

Reaction sequence 3
Step 1: L-Glutamate <=> L-Glutamyl-tRNA(Glu). tRNA(Glu) + L-Glutamate + ATP <=> L-Glutamyl-tRNA(Glu) + Diphosphate + AMP (R05578, EC 6.1.1.17). Catalysed by glutamyl-tRNA synthetase: gltX (RBH94_05725).
Step 2: L-Glutamyl-tRNA(Glu) <=> (S)-4-Amino-5-oxopentanoate. L-Glutamyl-tRNA(Glu) + NADPH + H+ <=> (S)-4-Amino-5-oxopentanoate + tRNA(Glu) + NADP+ (R04109, EC 1.2.1.70). Catalysed by glutamyl-tRNA reductase: hemA (RBH94_05210).
Step 3: (S)-4-Amino-5-oxopentanoate <=> 5-Aminolevulinate. 5-Aminolevulinate <=> (S)-4-Amino-5-oxopentanoate (R02272, EC 5.4.3.8). Catalysed by glutamate-1-semialdehyde 2,1-aminomutase: hemL (RBH94_08995).
Step 4: 5-Aminolevulinate <=> Porphobilinogen. 2 5-Aminolevulinate <=> Porphobilinogen + 2 H2O (R00036, EC 4.2.1.24). Catalysed by porphobilinogen synthase: hemB (RBH94_05250).
Step 5: Porphobilinogen <=> Hydroxymethylbilane. 4 Porphobilinogen + H2O <=> Hydroxymethylbilane + 4 Ammonia (R00084, EC 2.5.1.61). Catalysed by hydroxymethylbilane synthase: hemC (RBH94_05215).
Step 6: Hydroxymethylbilane <=> Uroporphyrinogen III. Hydroxymethylbilane <=> Uroporphyrinogen III + H2O (R03165, EC 4.2.1.75). Catalysed by uroporphyrinogen-III synthase: RBH94_04225.
Step 7: Uroporphyrinogen III <=> Coproporphyrinogen III. Uroporphyrinogen III <=> Coproporphyrinogen III + 4 CO2 (R03197, EC 4.1.1.37). Catalysed by uroporphyrinogen decarboxylase: hemE (RBH94_05230).
Step 8: Coproporphyrinogen III <=> Protoporphyrinogen IX. Coproporphyrinogen III + Oxygen <=> Protoporphyrinogen IX + 2 CO2 + 2 H2O (R03220, EC 1.3.3.3). Catalysed by coproporphyrinogen III oxidase: hemF (RBH94_05240). Alternatively: Coproporphyrinogen III + 2 S-Adenosyl-L-methionine <=> Protoporphyrinogen IX + 2 CO2 + 2 L-Methionine + 2 5'-Deoxyadenosine (R06895, EC 1.3.98.3). Catalysed by oxygen-independent coproporphyrinogen III oxidase: hemN (RBH94_10515).
Step 9: Protoporphyrinogen IX <=> Protoporphyrin. Protoporphyrinogen IX + 3 Quinone <=> Protoporphyrin + 3 Hydroquinone (R09489, EC 1.3.5.3). Catalysed by menaquinone-dependent protoporphyrinogen oxidase: hemG (RBH94_13620). Alternatively: Protoporphyrinogen IX + 3 Acceptor <=> Protoporphyrin + 3 Reduced acceptor (R12605, EC 1.3.99.-). Catalysed by protoporphyrinogen IX oxidase: RBH94_05180.
Step 10: Protoporphyrin <=> Heme. Protoporphyrin + Fe2+ <=> Heme + 2 H+ (R00310, EC 4.98.1.1). Catalysed by protoporphyrin/coproporphyrin ferrochelatase: hemH (RBH94_05190).

Reaction sequence 4
Step 1: Pyruvate <=> (S)-2-Acetolactate. (S)-2-Acetolactate + CO2 <=> 2 Pyruvate (R00226, EC 2.2.1.6). Catalysed by acetolactate synthase I/II/III large subunit: ilvB (RBH94_07830); acetolactate synthase I/III small subunit: ilvN (RBH94_07835).
Step 2: (S)-2-Acetolactate <=> 3-Hydroxy-3-methyl-2-oxobutanoic acid (R05071, EC 1.1.1.86). Catalysed by ketol-acid reductoisomerase: ilvC (RBH94_07840).
Step 3: 3-Hydroxy-3-methyl-2-oxobutanoic acid => (R)-2,3-Dihydroxy-3-methylbutanoate. (R)-2,3-Dihydroxy-3-methylbutanoate + NADP+ <=> 3-Hydroxy-3-methyl-2-oxobutanoic acid + NADPH + H+ (R04440, EC 1.1.1.86). Catalysed by ketol-acid reductoisomerase: ilvC.
  Alternative to steps 2-3: (S)-2-Acetolactate => (R)-2,3-Dihydroxy-3-methylbutanoate. (R)-2,3-Dihydroxy-3-methylbutanoate + NADP+ <=> (S)-2-Acetolactate + NADPH + H+ (R04439, EC 1.1.1.86). Catalysed by ketol-acid reductoisomerase: ilvC.
Step 4: (R)-2,3-Dihydroxy-3-methylbutanoate <=> 3-Methyl-2-oxobutanoic acid. (R)-2,3-Dihydroxy-3-methylbutanoate <=> 3-Methyl-2-oxobutanoic acid + H2O (R04441, EC 4.2.1.9). Catalysed by dihydroxy-acid dehydratase: ilvD (RBH94_07825).
Step 5: 3-Methyl-2-oxobutanoic acid <=> L-Valine. L-Valine + 2-Oxoglutarate <=> 3-Methyl-2-oxobutanoic acid + L-Glutamate (R01214, EC 2.6.1.42). Catalysed by branched-chain amino acid aminotransferase: RBH94_00530, RBH94_11925.
Step 6: New starting compound: 2-Oxobutanoate <=> (S)-2-Aceto-2-hydroxybutanoate. Pyruvate + 2-Oxobutanoate <=> (S)-2-Aceto-2-hydroxybutanoate + CO2 (R08648, EC 2.2.1.6). Catalysed by acetolactate synthase I/II/III large subunit: ilvB; acetolactate synthase I/III small subunit: ilvN.
Step 7: (S)-2-Aceto-2-hydroxybutanoate <=> (R)-3-Hydroxy-3-methyl-2-oxopentanoate (R05069, EC 1.1.1.86). Catalysed by ketol-acid reductoisomerase: ilvC.
Step 8: (R)-3-Hydroxy-3-methyl-2-oxopentanoate => (R)-2,3-Dihydroxy-3-methylpentanoate. (R)-2,3-Dihydroxy-3-methylpentanoate + NADP+ <=> (R)-3-Hydroxy-3-methyl-2-oxopentanoate + NADPH + H+ (R05068, EC 1.1.1.86). Catalysed by ketol-acid reductoisomerase: ilvC.
Step 9: (R)-2,3-Dihydroxy-3-methylpentanoate <=> (S)-3-Methyl-2-oxopentanoic acid. (R)-2,3-Dihydroxy-3-methylpentanoate <=> (S)-3-Methyl-2-oxopentanoic acid + H2O (R05070, EC 4.2.1.9). Catalysed by dihydroxy-acid dehydratase: ilvD.
Step 10: (S)-3-Methyl-2-oxopentanoic acid <=> L-Isoleucine. L-Isoleucine + 2-Oxoglutarate <=> (S)-3-Methyl-2-oxopentanoic acid + L-Glutamate (R02199, EC 2.6.1.42). Catalysed by branched-chain amino acid aminotransferase: RBH94_00530, RBH94_11925.

Reaction sequence 5
Step 1: 5-Phospho-alpha-D-ribose 1-diphosphate + L-Glutamine <=> 5-Phosphoribosylamine. 5-Phosphoribosylamine + Diphosphate + L-Glutamate <=> L-Glutamine + 5-Phospho-alpha-D-ribose 1-diphosphate + H2O (R01072, EC 2.4.2.14). Catalysed by amidophosphoribosyltransferase: RBH94_06365.
Step 2: 5-Phosphoribosylamine <=> 5'-Phosphoribosylglycinamide. ATP + 5-Phosphoribosylamine + Glycine <=> ADP + Orthophosphate + 5'-Phosphoribosylglycinamide (R04144, EC 6.3.4.13). Catalysed by phosphoribosylamine---glycine ligase: purD (RBH94_05510).
Step 3: 5'-Phosphoribosylglycinamide <=> 5'-Phosphoribosyl-N-formylglycinamide. 10-Formyltetrahydrofolate + 5'-Phosphoribosylglycinamide <=> Tetrahydrofolate + 5'-Phosphoribosyl-N-formylglycinamide (R04325, EC 2.1.2.2). Catalysed by phosphoribosylglycinamide formyltransferase 1: RBH94_06380.
Step 4: 5'-Phosphoribosyl-N-formylglycinamide <=> 2-(Formamido)-N1-(5'-phosphoribosyl)acetamidine. ATP + 5'-Phosphoribosyl-N-formylglycinamide + L-Glutamine + H2O <=> ADP + Orthophosphate + 2-(Formamido)-N1-(5'-phosphoribosyl)acetamidine + L-Glutamate (R04463, EC 6.3.5.3). Catalysed by phosphoribosylformylglycinamidine synthase: purL (RBH94_10665).
Step 5: 2-(Formamido)-N1-(5'-phosphoribosyl)acetamidine <=> Aminoimidazole ribotide. ATP + 2-(Formamido)-N1-(5'-phosphoribosyl)acetamidine <=> ADP + Orthophosphate + Aminoimidazole ribotide (R04208, EC 6.3.3.1). Catalysed by phosphoribosylformylglycinamidine cyclo-ligase: RBH94_00630.
Step 6: Aminoimidazole ribotide <=> 5-Carboxyamino-1-(5-phospho-D-ribosyl)imidazole. ATP + Aminoimidazole ribotide + HCO3- <=> ADP + Orthophosphate + 5-Carboxyamino-1-(5-phospho-D-ribosyl)imidazole (R07404, EC 6.3.4.18). Catalysed by 5-(carboxyamino)imidazole ribonucleotide synthase: RBH94_02885.
Step 7: 5-Carboxyamino-1-(5-phospho-D-ribosyl)imidazole <=> 1-(5-Phospho-D-ribosyl)-5-amino-4-imidazolecarboxylate (R07405, EC 5.4.99.18). Catalysed by 5-(carboxyamino)imidazole ribonucleotide mutase: purE (RBH94_02890).
Step 8: 1-(5-Phospho-D-ribosyl)-5-amino-4-imidazolecarboxylate <=> 1-(5'-Phosphoribosyl)-5-amino-4-(N-succinocarboxamide)-imidazole. ATP + 1-(5-Phospho-D-ribosyl)-5-amino-4-imidazolecarboxylate + L-Aspartate <=> ADP + Orthophosphate + 1-(5'-Phosphoribosyl)-5-amino-4-(N-succinocarboxamide)-imidazole (R04591, EC 6.3.2.6). Catalysed by phosphoribosylaminoimidazole-succinocarboxamide synthase: RBH94_14835.
Step 9: 1-(5'-Phosphoribosyl)-5-amino-4-(N-succinocarboxamide)-imidazole <=> 1-(5'-Phosphoribosyl)-5-amino-4-imidazolecarboxamide. 1-(5'-Phosphoribosyl)-5-amino-4-(N-succinocarboxamide)-imidazole <=> Fumarate + 1-(5'-Phosphoribosyl)-5-amino-4-imidazolecarboxamide (R04559, EC 4.3.2.2). Catalysed by adenylosuccinate lyase: purB (RBH94_10900).
Step 10: 1-(5'-Phosphoribosyl)-5-amino-4-imidazolecarboxamide <=> 1-(5'-Phosphoribosyl)-5-formamido-4-imidazolecarboxamide. 10-Formyltetrahydrofolate + 1-(5'-Phosphoribosyl)-5-amino-4-imidazolecarboxamide <=> Tetrahydrofolate + 1-(5'-Phosphoribosyl)-5-formamido-4-imidazolecarboxamide (R04560, EC 2.1.2.3). Catalysed by phosphoribosylaminoimidazolecarboxamide formyltransferase / IMP cyclohydrolase: purH (RBH94_08235).
Step 11: 1-(5'-Phosphoribosyl)-5-formamido-4-imidazolecarboxamide <=> IMP. IMP + H2O <=> 1-(5'-Phosphoribosyl)-5-formamido-4-imidazolecarboxamide (R01127, EC 3.5.4.10). Catalysed by phosphoribosylaminoimidazolecarboxamide formyltransferase / IMP cyclohydrolase: purH.

Reaction sequence 6
Step 1: 5-Phospho-alpha-D-ribose 1-diphosphate <=> 1-(5-Phospho-D-ribosyl)-ATP. 1-(5-Phospho-D-ribosyl)-ATP + Diphosphate <=> ATP + 5-Phospho-alpha-D-ribose 1-diphosphate (R01071, EC 2.4.2.17). Catalysed by ATP phosphoribosyltransferase: hisG (RBH94_13800).
Step 2: 1-(5-Phospho-D-ribosyl)-ATP <=> Phosphoribosyl-AMP. 1-(5-Phospho-D-ribosyl)-ATP + H2O <=> Phosphoribosyl-AMP + Diphosphate (R04035, EC 3.6.1.31). Catalysed by phosphoribosyl-AMP cyclohydrolase / phosphoribosyl-ATP pyrophosphohydrolase: hisIE (RBH94_13765).
Step 3: Phosphoribosyl-AMP <=> 5-(5-Phospho-D-ribosylaminoformimino)-1-(5-phosphoribosyl)-imidazole-4-carboxamide. Phosphoribosyl-AMP + H2O <=> 5-(5-Phospho-D-ribosylaminoformimino)-1-(5-phosphoribosyl)-imidazole-4-carboxamide (R04037, EC 3.5.4.19). Catalysed by phosphoribosyl-AMP cyclohydrolase / phosphoribosyl-ATP pyrophosphohydrolase: hisIE.
Step 4: 5-(5-Phospho-D-ribosylaminoformimino)-1-(5-phosphoribosyl)-imidazole-4-carboxamide <=> N-(5'-Phospho-D-1'-ribulosylformimino)-5-amino-1-(5''-phospho-D-ribosyl)-4-imidazolecarboxamide (R04640, EC 5.3.1.16). Catalysed by phosphoribosylformimino-5-aminoimidazole carboxamide ribotide isomerase: hisA (RBH94_13775).
Step 5: N-(5'-Phospho-D-1'-ribulosylformimino)-5-amino-1-(5''-phospho-D-ribosyl)-4-imidazolecarboxamide <=> D-erythro-1-(Imidazol-4-yl)glycerol 3-phosphate. N-(5'-Phospho-D-1'-ribulosylformimino)-5-amino-1-(5''-phospho-D-ribosyl)-4-imidazolecarboxamide + L-Glutamine <=> D-erythro-1-(Imidazol-4-yl)glycerol 3-phosphate + 1-(5'-Phosphoribosyl)-5-amino-4-imidazolecarboxamide + L-Glutamate (R04558, EC 4.3.2.10). Catalysed by imidazole glycerol-phosphate synthase subunit HisF: hisF (RBH94_13770); imidazole glycerol-phosphate synthase subunit HisH: hisH (RBH94_13780).
Step 6: D-erythro-1-(Imidazol-4-yl)glycerol 3-phosphate <=> 3-(Imidazol-4-yl)-2-oxopropyl phosphate. D-erythro-1-(Imidazol-4-yl)glycerol 3-phosphate <=> 3-(Imidazol-4-yl)-2-oxopropyl phosphate + H2O (R03457, EC 4.2.1.19). Catalysed by imidazoleglycerol-phosphate dehydratase / histidinol-phosphatase: hisB (RBH94_13785).
Step 7: 3-(Imidazol-4-yl)-2-oxopropyl phosphate <=> L-Histidinol phosphate. L-Histidinol phosphate + 2-Oxoglutarate <=> 3-(Imidazol-4-yl)-2-oxopropyl phosphate + L-Glutamate (R03243, EC 2.6.1.9). Catalysed by histidinol-phosphate aminotransferase: RBH94_13675, hisC (RBH94_13790).
Step 8: L-Histidinol phosphate <=> L-Histidinol. L-Histidinol phosphate + H2O <=> L-Histidinol + Orthophosphate (R03013, EC 3.1.3.15). Catalysed by imidazoleglycerol-phosphate dehydratase / histidinol-phosphatase: hisB.
Step 9: L-Histidinol <=> L-Histidinal. L-Histidinol + NAD+ <=> L-Histidinal + NADH + H+ (R03012, EC 1.1.1.23). Catalysed by histidinol dehydrogenase: hisD (RBH94_13795).
Step 10: L-Histidinal <=> L-Histidine. L-Histidinal + H2O + NAD+ <=> L-Histidine + NADH + H+ (R01163, EC 1.1.1.23). Catalysed by histidinol dehydrogenase: hisD.

Reaction sequence 7
Step 1: L-Aspartate <=> 4-Phospho-L-aspartate. ATP + L-Aspartate <=> ADP + 4-Phospho-L-aspartate (R00480, EC 2.7.2.4). Catalysed by aspartate kinase: RBH94_04585, RBH94_06720; bifunctional aspartokinase / homoserine dehydrogenase 1: thrA (RBH94_07955), thrA (RBH94_13335).
Step 2: 4-Phospho-L-aspartate <=> L-Aspartate 4-semialdehyde. L-Aspartate 4-semialdehyde + Orthophosphate + NADP+ <=> 4-Phospho-L-aspartate + NADPH + H+ (R02291, EC 1.2.1.11). Catalysed by aspartate-semialdehyde dehydrogenase: RBH94_06115.
Step 3: L-Aspartate 4-semialdehyde <=> (2S,4S)-4-Hydroxy-2,3,4,5-tetrahydrodipicolinate. L-Aspartate 4-semialdehyde + Pyruvate <=> (2S,4S)-4-Hydroxy-2,3,4,5-tetrahydrodipicolinate + H2O (R10147, EC 4.3.3.7). Catalysed by 4-hydroxy-tetrahydrodipicolinate synthase: RBH94_03640, RBH94_09155, dapA (RBH94_16000).
Step 4: (2S,4S)-4-Hydroxy-2,3,4,5-tetrahydrodipicolinate <=> 2,3,4,5-Tetrahydrodipicolinate. 2,3,4,5-Tetrahydrodipicolinate + NAD+ + H2O <=> (2S,4S)-4-Hydroxy-2,3,4,5-tetrahydrodipicolinate + NADH + H+ (R04198, EC 1.17.1.8). Catalysed by 4-hydroxy-tetrahydrodipicolinate reductase: dapB (RBH94_10100). Alternatively: 2,3,4,5-Tetrahydrodipicolinate + NADP+ + H2O <=> (2S,4S)-4-Hydroxy-2,3,4,5-tetrahydrodipicolinate + NADPH + H+ (R04199, EC 1.17.1.8). Catalysed by 4-hydroxy-tetrahydrodipicolinate reductase: dapB.
Step 5: 2,3,4,5-Tetrahydrodipicolinate <=> LL-2,6-Diaminoheptanedioate. LL-2,6-Diaminoheptanedioate + 2-Oxoglutarate <=> 2,3,4,5-Tetrahydrodipicolinate + L-Glutamate + H2O (R07613, EC 2.6.1.83). Catalysed by LL-diaminopimelate aminotransferase: RBH94_08075.
Step 6: LL-2,6-Diaminoheptanedioate <=> meso-2,6-Diaminoheptanedioate (R02735, EC 5.1.1.7). Catalysed by diaminopimelate epimerase: dapF (RBH94_00040).
Step 7: meso-2,6-Diaminoheptanedioate <=> L-Lysine. meso-2,6-Diaminoheptanedioate <=> L-Lysine + CO2 (R00451, EC 4.1.1.20). Catalysed by diaminopimelate decarboxylase: lysA (RBH94_00425).

Reaction sequence 8
Step 1: ADP <=> dADP. dADP + Thioredoxin disulfide + H2O <=> Thioredoxin + ADP (R02017, EC 1.17.4.1). Catalysed by ribonucleoside-diphosphate reductase alpha chain: RBH94_00620, RBH94_06920; ribonucleoside-diphosphate reductase beta chain: RBH94_06915.
Step 2: dADP <=> dATP. ATP + dADP <=> ADP + dATP (R01137, EC 2.7.4.6). Catalysed by nucleoside-diphosphate kinase: RBH94_10015.
Step 3: New starting compound: GDP <=> dGDP. dGDP + Thioredoxin disulfide + H2O <=> GDP + Thioredoxin (R02019, EC 1.17.4.1). Catalysed by ribonucleoside-diphosphate reductase alpha chain: RBH94_00620, RBH94_06920; ribonucleoside-diphosphate reductase beta chain: RBH94_06915.
Step 4: dGDP <=> dGTP. ATP + dGDP <=> ADP + dGTP (R01857, EC 2.7.4.6). Catalysed by nucleoside-diphosphate kinase: RBH94_10015.
Step 5: New starting compound: CDP <=> dCDP. dCDP + Thioredoxin disulfide + H2O <=> Thioredoxin + CDP (R02024, EC 1.17.4.1). Catalysed by ribonucleoside-diphosphate reductase alpha chain: RBH94_00620, RBH94_06920; ribonucleoside-diphosphate reductase beta chain: RBH94_06915.
Step 6: dCDP <=> dCTP. ATP + dCDP <=> ADP + dCTP (R02326, EC 2.7.4.6). Catalysed by nucleoside-diphosphate kinase: RBH94_10015.
Step 7: New starting compound: UDP <=> dUDP. dUDP + Thioredoxin disulfide + H2O <=> Thioredoxin + UDP (R02018, EC 1.17.4.1). Catalysed by ribonucleoside-diphosphate reductase alpha chain: RBH94_00620, RBH94_06920; ribonucleoside-diphosphate reductase beta chain: RBH94_06915.
Step 8: dUDP <=> dUTP. ATP + dUDP <=> ADP + dUTP (R02331, EC 2.7.4.6). Catalysed by nucleoside-diphosphate kinase: RBH94_10015.

Reaction sequence 9
Step 1: Oxaloacetate <=> Phosphoenolpyruvate. ATP + Oxaloacetate <=> ADP + Phosphoenolpyruvate + CO2 (R00341, EC 4.1.1.49). Catalysed by phosphoenolpyruvate carboxykinase (ATP): pckA (RBH94_04230), pckA (RBH94_12485).
Step 2: Phosphoenolpyruvate <=> 2-Phospho-D-glycerate. 2-Phospho-D-glycerate <=> Phosphoenolpyruvate + H2O (R00658, EC 4.2.1.11). Catalysed by enolase 1/2/3: eno (RBH94_02590).
Step 3: 2-Phospho-D-glycerate <=> 3-Phospho-D-glycerate (R01518, EC 5.4.2.12). Catalysed by 2,3-bisphosphoglycerate-independent phosphoglycerate mutase: gpmI (RBH94_09640).
Step 4: 3-Phospho-D-glycerate <=> 3-Phospho-D-glyceroyl phosphate. ATP + 3-Phospho-D-glycerate <=> ADP + 3-Phospho-D-glyceroyl phosphate (R01512, EC 2.7.2.3). Catalysed by phosphoglycerate kinase: RBH94_05660.
Step 5: 3-Phospho-D-glyceroyl phosphate <=> D-Glyceraldehyde 3-phosphate. D-Glyceraldehyde 3-phosphate + Orthophosphate + NAD+ <=> 3-Phospho-D-glyceroyl phosphate + NADH + H+ (R01061, EC 1.2.1.12). Catalysed by glyceraldehyde 3-phosphate dehydrogenase (phosphorylating): RBH94_00050, gap (RBH94_09780), gap (RBH94_11300).
Step 6: D-Glyceraldehyde 3-phosphate <=> Glycerone phosphate (R01015, EC 5.3.1.1). Catalysed by triosephosphate isomerase (TIM): tpiA (RBH94_11145).
Step 7: Glycerone phosphate + D-Glyceraldehyde 3-phosphate <=> D-Fructose 1,6-bisphosphate. D-Fructose 1,6-bisphosphate <=> Glycerone phosphate + D-Glyceraldehyde 3-phosphate (R01068, EC 4.1.2.13). Catalysed by fructose-bisphosphate aldolase, class II: fbaA (RBH94_09425).
Step 8: D-Fructose 1,6-bisphosphate <=> D-Fructose 6-phosphate. D-Fructose 1,6-bisphosphate + H2O <=> D-Fructose 6-phosphate + Orthophosphate (R00762, EC 3.1.3.11). Catalysed by fructose-1,6-bisphosphatase I: fbp (RBH94_06730).

Reaction sequence 10
Step 1: Chorismate <=> Anthranilate. Chorismate + Ammonia <=> Anthranilate + Pyruvate + H2O (R00985, EC 4.1.3.27). Catalysed by anthranilate synthase component I: RBH94_02170; anthranilate synthase component II: RBH94_02175. Alternatively: Chorismate + L-Glutamine <=> Anthranilate + Pyruvate + L-Glutamate (R00986, EC 4.1.3.27). Catalysed by anthranilate synthase component I: RBH94_02170; anthranilate synthase component II: RBH94_02175.
Step 2: Anthranilate <=> N-(5-Phospho-D-ribosyl)anthranilate. N-(5-Phospho-D-ribosyl)anthranilate + Diphosphate <=> Anthranilate + 5-Phospho-alpha-D-ribose 1-diphosphate (R01073, EC 2.4.2.18). Catalysed by anthranilate phosphoribosyltransferase: trpD (RBH94_02180).
Step 3: N-(5-Phospho-D-ribosyl)anthranilate <=> 1-(2-Carboxyphenylamino)-1-deoxy-D-ribulose 5-phosphate (R03509, EC 5.3.1.24). Catalysed by phosphoribosylanthranilate isomerase: RBH94_02190.
Step 4: 1-(2-Carboxyphenylamino)-1-deoxy-D-ribulose 5-phosphate <=> Indoleglycerol phosphate. 1-(2-Carboxyphenylamino)-1-deoxy-D-ribulose 5-phosphate <=> Indoleglycerol phosphate + CO2 + H2O (R03508, EC 4.1.1.48). Catalysed by indole-3-glycerol phosphate synthase: trpC (RBH94_02185).
Step 5: Indoleglycerol phosphate <=> L-Tryptophan. L-Serine + Indoleglycerol phosphate <=> L-Tryptophan + D-Glyceraldehyde 3-phosphate + H2O (R02722, EC 4.2.1.20). Catalysed by tryptophan synthase alpha chain: trpA (RBH94_02205); tryptophan synthase beta chain: trpB (RBH94_02195).

The pathway described above: Metabolic pathways - Aestuariibaculum sp. YM273
KEGG pathway aest01100
Class: Pathway map
